AGORA2 Bacillus megaterium NBRC 15308 ATCC 14581: Pyrimidine catabolism
Organism: Bacillus megaterium NBRC 15308 ATCC 14581
14 reactions and 10 genes.

- cytosine + H2O + H+ → Ammonium + uracil in the cytosol. Cytosine Deaminase (EC 3.5.4.1), encoded by BMT_RS20890.
- phosphate + Uridine ⇌ alpha-D-Ribose 1-phosphate + uracil in the cytosol. Pyrimidine-Nucleoside Phosphorylase (Uracil) (EC 2.4.2.2, 2.4.2.3), encoded by BMT_RS15900 or BMT_RS06895.
- cytosine + alpha-D-Ribose 1-phosphate ⇌ Cytidine + phosphate in the cytosol. pyrimidine nucleoside phosphorylase cytosine (EC 2.4.2.2), encoded by BMT_RS15900.
- Cytidine + H2O + H+ → Ammonium + Uridine in the cytosol. Cytidine Deaminase (EC 3.5.4.5), encoded by BMT_RS15890 or BMT_RS01250.
- Deoxycytidine + H2O + H+ → Deoxyuridine + Ammonium in the cytosol. Deoxycytidine Deaminase (EC 3.5.4.5), encoded by BMT_RS01250 or BMT_RS15890.
- 5,6-dihydrouracil + H2O → N-carbamoyl-beta-alaninate + H+ in the cytosol. Dihydropyrimidinase (5, 6-Dihydrouracil) (EC 3.5.2.2), encoded by BMT_RS11055.
- N-carbamoyl-beta-alaninate + H2O + 2 H+ → beta-alanine + CO2 + Ammonium in the cytosol. B-Ureidopropionase (EC 3.5.1.6), encoded by BMT_RS07975.
- 5,6-dihydrothymine + H2O → 3-Ureidoisobutyrate + H+ in the cytosol. Dihydropyrimidinase (Dihydrothymine) (EC 3.5.2.2), encoded by BMT_RS11055.
- 3-Ureidoisobutyrate + H2O + 2 H+ → D-3-Amino-isobutanoate + CO2 + Ammonium in the cytosol. Beta-Ureidopropionase (D-3-Amino-Isobutanoate Forming), encoded by BMT_RS07975.
- 5,6-dihydrothymine + NADP+ ⇌ H+ + NADPH + Thymine in the cytosol. Dihydrothymin Dehydrogenase (NADP) (EC 1.3.1.2), encoded by BMT_RS11050.
- 5,6-dihydrouracil + NADP+ → H+ + NADPH + uracil in the cytosol. dihydrouracil dehydrogenase (NADP) irreversible, encoded by BMT_RS11050.
- 5-Methylcytosine + H2O + H+ → Ammonium + Thymine in the cytosol. 5-Methylcytosine aminohydrolase (EC 3.5.4.1), encoded by BMT_RS20890.
- ATP + Deoxycytidine → ADP + dCMP + H+ in the cytosol. ATP:Deoxycitidine 5-Phosphotransferase (EC 2.7.1.74), encoded by BMT_RS10175.
- dCMP + H2O + H+ ⇌ dUMP + Ammonium in the cytosol. DCMP Deaminase (EC 3.5.4.12), encoded by BMT_RS01385.

Genes: BMT_RS07975, BMT_RS20890, BMT_RS15890, BMT_RS01250, BMT_RS01385, BMT_RS11055, BMT_RS11050, BMT_RS15900, BMT_RS06895, BMT_RS10175